Metabolic pathways - Bacillus zhangzhouensis (part 2 of 7)
KEGG pathway bzh01100
Organism: Bacillus zhangzhouensis (Prokaryotes > Bacteria > Bacilli > Bacillus)
Projected from a reference pathway through KEGG orthologs, so not all of it need apply to this organism.
Only part of this genome's gene assignments is listed here.

Histidine biosynthesis, PRPP => histidine (module M00026, complete in this genome):
Step 8: L-Histidinol phosphate <=> L-Histidinol. L-Histidinol phosphate + H2O <=> L-Histidinol + Orthophosphate (R03013, EC 3.1.3.15). Catalysed by histidinol-phosphatase (PHP family): hisJ (NF868_12230).
Step 9: L-Histidinol <=> L-Histidinal. L-Histidinol + NAD+ <=> L-Histidinal + NADH + H+ (R03012, EC 1.1.1.23). Catalysed by histidinol dehydrogenase: hisD (NF868_14595).
Step 10: L-Histidinal <=> L-Histidine. L-Histidinal + H2O + NAD+ <=> L-Histidine + NADH + H+ (R01163, EC 1.1.1.23). Catalysed by histidinol dehydrogenase: hisD.

Methionine biosynthesis, aspartate => homoserine => methionine (module M00017, complete in this genome):
Step 1: L-Aspartate <=> 4-Phospho-L-aspartate. ATP + L-Aspartate <=> ADP + 4-Phospho-L-aspartate (R00480, EC 2.7.2.4). Catalysed by aspartate kinase: NF868_01875, dapG (NF868_07415), NF868_11715.
Step 2: 4-Phospho-L-aspartate <=> L-Aspartate 4-semialdehyde. L-Aspartate 4-semialdehyde + Orthophosphate + NADP+ <=> 4-Phospho-L-aspartate + NADPH + H+ (R02291, EC 1.2.1.11). Catalysed by aspartate-semialdehyde dehydrogenase: asd (NF868_07410).
Step 3: L-Aspartate 4-semialdehyde <=> L-Homoserine. L-Homoserine + NAD+ <=> L-Aspartate 4-semialdehyde + NADH + H+ (R01773, EC 1.1.1.3). Catalysed by homoserine dehydrogenase: NF868_13660. Alternatively: L-Homoserine + NADP+ <=> L-Aspartate 4-semialdehyde + NADPH + H+ (R01775, EC 1.1.1.3). Catalysed by homoserine dehydrogenase: NF868_13660.
Step 4: L-Homoserine <=> O-Succinyl-L-homoserine. Succinyl-CoA + L-Homoserine <=> CoA + O-Succinyl-L-homoserine (R01777, EC 2.3.1.46). Catalysed by homoserine O-succinyltransferase/O-acetyltransferase: metA (NF868_08680).
Step 5: O-Succinyl-L-homoserine <=> L-Cystathionine. O-Succinyl-L-homoserine + L-Cysteine <=> L-Cystathionine + Succinate (R03260, EC 2.5.1.48). Catalysed by cystathionine gamma-synthase: NF868_05340.
Step 6: From the product of step 3: L-Homoserine <=> O-Phospho-L-homoserine. ATP + L-Homoserine <=> ADP + O-Phospho-L-homoserine (R01771, EC 2.7.1.39). Catalysed by homoserine kinase: thrB (NF868_13650).
Step 7: O-Phospho-L-homoserine <=> L-Cystathionine. Reaction R13363.
Step 8: L-Cystathionine <=> L-Homocysteine. L-Cystathionine + H2O <=> L-Homocysteine + Ammonia + Pyruvate (R01286, EC 4.4.1.13). Catalysed by cysteine-S-conjugate beta-lyase: metC (NF868_05345); cysteine-S-conjugate beta-lyase: NF868_13310.
Step 9: L-Homocysteine <=> L-Methionine. 5-Methyltetrahydrofolate + L-Homocysteine <=> Tetrahydrofolate + L-Methionine (R00946, EC 2.1.1.13). Catalysed by methionine synthase / methylenetetrahydrofolate reductase (NADH): NF868_04895. Alternatively: 5-Methyltetrahydropteroyltri-L-glutamate + L-Homocysteine <=> Tetrahydropteroyltri-L-glutamate + L-Methionine (R04405, EC 2.1.1.14). Catalysed by 5-methyltetrahydropteroyltriglutamate--homocysteine methyltransferase: metE (NF868_05635).

Gluconeogenesis, oxaloacetate => fructose-6P (module M00003, complete in this genome):
Step 1: Oxaloacetate <=> Phosphoenolpyruvate. ATP + Oxaloacetate <=> ADP + Phosphoenolpyruvate + CO2 (R00341, EC 4.1.1.49). Catalysed by phosphoenolpyruvate carboxykinase (ATP): pckA (NF868_12605).
Step 2: Phosphoenolpyruvate <=> 2-Phospho-D-glycerate. Reaction R00658 (eno), as in step 9 of module M00001.
Step 3: 2-Phospho-D-glycerate <=> 3-Phospho-D-glycerate. Reaction R01518 (NF868_03795, gpmI), as in step 8 of module M00001.
Step 4: 3-Phospho-D-glycerate <=> 3-Phospho-D-glyceroyl phosphate. Reaction R01512 (NF868_14310), as in step 7 of module M00001.
Step 5: 3-Phospho-D-glyceroyl phosphate <=> D-Glyceraldehyde 3-phosphate. Reaction R01061 (gap, NF868_11920), as in step 6 of module M00001. Alternatively: Reaction R01063 (NF868_11920), as in step 6 of module M00001.
Step 6: D-Glyceraldehyde 3-phosphate <=> Glycerone phosphate. Reaction R01015 (tpiA), as in step 5 of module M00001.
Step 7: Glycerone phosphate + D-Glyceraldehyde 3-phosphate <=> D-Fructose 1,6-bisphosphate. Reaction R01068 (NF868_15610), as in step 4 of module M00001.
Step 8: D-Fructose 1,6-bisphosphate <=> D-Fructose 6-phosphate. D-Fructose 1,6-bisphosphate + H2O <=> D-Fructose 6-phosphate + Orthophosphate (R00762, EC 3.1.3.11). Catalysed by fructose-1,6-bisphosphatase II: glpX (NF868_15595).

Lysine biosynthesis, acetyl-DAP pathway, aspartate => lysine (module M00525, complete in this genome):
Step 1: L-Aspartate <=> 4-Phospho-L-aspartate. Reaction R00480 (NF868_01875, dapG, NF868_11715), as in step 1 of module M00017.
Step 2: 4-Phospho-L-aspartate <=> L-Aspartate 4-semialdehyde. Reaction R02291 (asd), as in step 2 of module M00017.
Step 3: L-Aspartate 4-semialdehyde <=> (2S,4S)-4-Hydroxy-2,3,4,5-tetrahydrodipicolinate. L-Aspartate 4-semialdehyde + Pyruvate <=> (2S,4S)-4-Hydroxy-2,3,4,5-tetrahydrodipicolinate + H2O (R10147, EC 4.3.3.7). Catalysed by 4-hydroxy-tetrahydrodipicolinate synthase: NF868_01625, dapA (NF868_07420).
Step 4: (2S,4S)-4-Hydroxy-2,3,4,5-tetrahydrodipicolinate <=> 2,3,4,5-Tetrahydrodipicolinate. 2,3,4,5-Tetrahydrodipicolinate + NAD+ + H2O <=> (2S,4S)-4-Hydroxy-2,3,4,5-tetrahydrodipicolinate + NADH + H+ (R04198, EC 1.17.1.8). Catalysed by 4-hydroxy-tetrahydrodipicolinate reductase: dapB (NF868_08940). Alternatively: 2,3,4,5-Tetrahydrodipicolinate + NADP+ + H2O <=> (2S,4S)-4-Hydroxy-2,3,4,5-tetrahydrodipicolinate + NADPH + H+ (R04199, EC 1.17.1.8). Catalysed by 4-hydroxy-tetrahydrodipicolinate reductase: dapB.
Step 5: 2,3,4,5-Tetrahydrodipicolinate <=> N-Acetyl-L-2-amino-6-oxopimelate. 2,3,4,5-Tetrahydrodipicolinate + Acetyl-CoA + H2O <=> N-Acetyl-L-2-amino-6-oxopimelate + CoA (R04364, EC 2.3.1.89). Catalysed by tetrahydrodipicolinate N-acetyltransferase: dapD (NF868_06095).
Step 6: N-Acetyl-L-2-amino-6-oxopimelate <=> N6-Acetyl-LL-2,6-diaminoheptanedioate. Reaction R04467.
Step 7: N6-Acetyl-LL-2,6-diaminoheptanedioate <=> LL-2,6-Diaminoheptanedioate. N6-Acetyl-LL-2,6-diaminoheptanedioate + H2O <=> Acetate + LL-2,6-Diaminoheptanedioate (R02733, EC 3.5.1.47). Catalysed by N-acetyldiaminopimelate deacetylase: NF868_06100.
Step 8: LL-2,6-Diaminoheptanedioate <=> meso-2,6-Diaminoheptanedioate (R02735, EC 5.1.1.7). Catalysed by diaminopimelate epimerase: dapF (NF868_13620).
Step 9: meso-2,6-Diaminoheptanedioate <=> L-Lysine. meso-2,6-Diaminoheptanedioate <=> L-Lysine + CO2 (R00451, EC 4.1.1.20). Catalysed by diaminopimelate decarboxylase: lysA (NF868_09375).

C5 isoprenoid biosynthesis, non-mevalonate pathway (module M00096, complete in this genome):
Step 1: D-Glyceraldehyde 3-phosphate + Pyruvate <=> 1-Deoxy-D-xylulose 5-phosphate. Pyruvate + D-Glyceraldehyde 3-phosphate <=> 1-Deoxy-D-xylulose 5-phosphate + CO2 (R05636, EC 2.2.1.7). Catalysed by 1-deoxy-D-xylulose-5-phosphate synthase: dxs (NF868_09805).
Step 2: 1-Deoxy-D-xylulose 5-phosphate <=> 2-C-Methyl-D-erythritol 4-phosphate. 2-C-Methyl-D-erythritol 4-phosphate + NADP+ <=> 1-Deoxy-D-xylulose 5-phosphate + NADPH + H+ (R05688, EC 1.1.1.267). Catalysed by 1-deoxy-D-xylulose-5-phosphate reductoisomerase: dxr (NF868_07295).
Step 3: 2-C-Methyl-D-erythritol 4-phosphate <=> 4-(Cytidine 5'-diphospho)-2-C-methyl-D-erythritol. 2-C-Methyl-D-erythritol 4-phosphate + CTP <=> 4-(Cytidine 5'-diphospho)-2-C-methyl-D-erythritol + Diphosphate (R05633, EC 2.7.7.60). Catalysed by 2-C-methyl-D-erythritol 4-phosphate cytidylyltransferase: ispD (NF868_00610).
Step 4: 4-(Cytidine 5'-diphospho)-2-C-methyl-D-erythritol <=> 2-Phospho-4-(cytidine 5'-diphospho)-2-C-methyl-D-erythritol. 4-(Cytidine 5'-diphospho)-2-C-methyl-D-erythritol + ATP <=> 2-Phospho-4-(cytidine 5'-diphospho)-2-C-methyl-D-erythritol + ADP (R05634, EC 2.7.1.148). Catalysed by 4-diphosphocytidyl-2-C-methyl-D-erythritol kinase: ispE (NF868_00305).
Step 5: 2-Phospho-4-(cytidine 5'-diphospho)-2-C-methyl-D-erythritol <=> 2-C-Methyl-D-erythritol 2,4-cyclodiphosphate. 2-Phospho-4-(cytidine 5'-diphospho)-2-C-methyl-D-erythritol <=> 2-C-Methyl-D-erythritol 2,4-cyclodiphosphate + CMP (R05637, EC 4.6.1.12). Catalysed by 2-C-methyl-D-erythritol 2,4-cyclodiphosphate synthase: ispF (NF868_00615).
Step 6: 2-C-Methyl-D-erythritol 2,4-cyclodiphosphate <=> 1-Hydroxy-2-methyl-2-butenyl 4-diphosphate. 2-C-Methyl-D-erythritol 2,4-cyclodiphosphate + 2 Reduced ferredoxin <=> 1-Hydroxy-2-methyl-2-butenyl 4-diphosphate + H2O + 2 Oxidized ferredoxin (R08689, EC 1.17.7.1). Catalysed by (E)-4-hydroxy-3-methylbut-2-enyl-diphosphate synthase: ispG (NF868_10185). Alternatively: 1-Hydroxy-2-methyl-2-butenyl 4-diphosphate + H2O + Oxidized flavodoxin <=> 2-C-Methyl-D-erythritol 2,4-cyclodiphosphate + Reduced flavodoxin (R10859, EC 1.17.7.3). Catalysed by (E)-4-hydroxy-3-methylbut-2-enyl-diphosphate synthase: ispG.
Step 7: 1-Hydroxy-2-methyl-2-butenyl 4-diphosphate <=> Isopentenyl diphosphate. 1-Hydroxy-2-methyl-2-butenyl 4-diphosphate + 2 Reduced ferredoxin + 2 H+ <=> Isopentenyl diphosphate + 2 Oxidized ferredoxin + H2O (R05884, EC 1.17.7.4). Catalysed by 4-hydroxy-3-methylbut-2-en-1-yl diphosphate reductase: NF868_10245.
Step 8: Isopentenyl diphosphate <=> Dimethylallyl diphosphate (R01123, EC 5.3.3.2). Catalysed by isopentenyl-diphosphate Delta-isomerase: fni (NF868_09140).

Heme biosynthesis, bacteria, glutamyl-tRNA => coproporphyrin III => heme (module M00926, complete in this genome):
Step 1: L-Glutamyl-tRNA(Glu) <=> (S)-4-Amino-5-oxopentanoate. L-Glutamyl-tRNA(Glu) + NADPH + H+ <=> (S)-4-Amino-5-oxopentanoate + tRNA(Glu) + NADP+ (R04109, EC 1.2.1.70). Catalysed by glutamyl-tRNA reductase: hemA (NF868_11105).
Step 2: (S)-4-Amino-5-oxopentanoate <=> 5-Aminolevulinate. 5-Aminolevulinate <=> (S)-4-Amino-5-oxopentanoate (R02272, EC 5.4.3.8). Catalysed by glutamate-1-semialdehyde 2,1-aminomutase: NF868_03660, hemL (NF868_11080).
Step 3: 5-Aminolevulinate <=> Porphobilinogen. 2 5-Aminolevulinate <=> Porphobilinogen + 2 H2O (R00036, EC 4.2.1.24). Catalysed by porphobilinogen synthase: hemB (NF868_11085).
Step 4: Porphobilinogen <=> Hydroxymethylbilane. 4 Porphobilinogen + H2O <=> Hydroxymethylbilane + 4 Ammonia (R00084, EC 2.5.1.61). Catalysed by hydroxymethylbilane synthase: hemC (NF868_11095).
Step 5: Hydroxymethylbilane <=> Uroporphyrinogen III. Hydroxymethylbilane <=> Uroporphyrinogen III + H2O (R03165, EC 4.2.1.75). Catalysed by uroporphyrinogen-III synthase: NF868_08110, NF868_11090.
Step 6: Uroporphyrinogen III <=> Coproporphyrinogen III. Uroporphyrinogen III <=> Coproporphyrinogen III + 4 CO2 (R03197, EC 4.1.1.37). Catalysed by uroporphyrinogen decarboxylase: hemE (NF868_04395).
Step 7: Coproporphyrinogen III <=> Coproporphyrin III. Coproporphyrinogen III + 3 Oxygen <=> Coproporphyrin III + 3 Hydrogen peroxide (R04178, EC 1.3.3.15). Catalysed by protoporphyrinogen/coproporphyrinogen III oxidase: hemY (NF868_04405).
Step 8: Coproporphyrin III <=> Fe-coproporphyrin III. Fe-coproporphyrin III + 2 H+ <=> Coproporphyrin III + Fe2+ (R11329, EC 4.99.1.9). Catalysed by protoporphyrin/coproporphyrin ferrochelatase: hemH (NF868_04400).
Step 9: Fe-coproporphyrin III <=> Heme. Fe-coproporphyrin III + 2 Hydrogen peroxide <=> Heme + 2 CO2 + 4 H2O (R11522, EC 1.3.98.5). Catalysed by hydrogen peroxide-dependent heme synthase: NF868_15770.

Deoxyribonucleotide biosynthesis, ADP/GDP/CDP/UDP => dATP/dGTP/dCTP/dUTP (module M00053, complete in this genome):
Step 1: ADP <=> dADP. dADP + Thioredoxin disulfide + H2O <=> Thioredoxin + ADP (R02017, EC 1.17.4.1). Catalysed by ribonucleoside-diphosphate reductase alpha chain: nrdE (NF868_07630); ribonucleoside-diphosphate reductase beta chain: nrdF (NF868_07635).
Step 2: dADP <=> dATP. ATP + dADP <=> ADP + dATP (R01137, EC 2.7.4.6). Catalysed by nucleoside-diphosphate kinase: ndk (NF868_09060).
Step 3: New starting compound: GDP <=> dGDP. dGDP + Thioredoxin disulfide + H2O <=> GDP + Thioredoxin (R02019, EC 1.17.4.1). Catalysed by ribonucleoside-diphosphate reductase alpha chain: nrdE; ribonucleoside-diphosphate reductase beta chain: nrdF.
Step 4: dGDP <=> dGTP. ATP + dGDP <=> ADP + dGTP (R01857, EC 2.7.4.6). Catalysed by nucleoside-diphosphate kinase: ndk.
Step 5: New starting compound: CDP <=> dCDP. dCDP + Thioredoxin disulfide + H2O <=> Thioredoxin + CDP (R02024, EC 1.17.4.1). Catalysed by ribonucleoside-diphosphate reductase alpha chain: nrdE; ribonucleoside-diphosphate reductase beta chain: nrdF.
Step 6: dCDP <=> dCTP. ATP + dCDP <=> ADP + dCTP (R02326, EC 2.7.4.6). Catalysed by nucleoside-diphosphate kinase: ndk.
Step 7: New starting compound: UDP <=> dUDP. dUDP + Thioredoxin disulfide + H2O <=> Thioredoxin + UDP (R02018, EC 1.17.4.1). Catalysed by ribonucleoside-diphosphate reductase alpha chain: nrdE; ribonucleoside-diphosphate reductase beta chain: nrdF.
Step 8: dUDP <=> dUTP. ATP + dUDP <=> ADP + dUTP (R02331, EC 2.7.4.6). Catalysed by nucleoside-diphosphate kinase: ndk.

Siroheme biosynthesis, glutamyl-tRNA => siroheme (module M00846, complete in this genome):
Step 1: L-Glutamyl-tRNA(Glu) <=> (S)-4-Amino-5-oxopentanoate. Reaction R04109 (hemA), as in step 1 of module M00926.
Step 2: (S)-4-Amino-5-oxopentanoate <=> 5-Aminolevulinate. Reaction R02272 (NF868_03660, hemL), as in step 2 of module M00926.
Step 3: 5-Aminolevulinate <=> Porphobilinogen. Reaction R00036 (hemB), as in step 3 of module M00926.
Step 4: Porphobilinogen <=> Hydroxymethylbilane. Reaction R00084 (hemC), as in step 4 of module M00926.
Step 5: Hydroxymethylbilane <=> Uroporphyrinogen III. Reaction R03165 (NF868_08110, NF868_11090), as in step 5 of module M00926.
Step 6: Uroporphyrinogen III <=> Precorrin 2. 2 S-Adenosyl-L-methionine + Uroporphyrinogen III <=> 2 S-Adenosyl-L-homocysteine + Precorrin 2 (R03194, EC 2.1.1.107). Catalysed by uroporphyrin-III C-methyltransferase: cobA (NF868_06825).
Step 7: Precorrin 2 <=> Sirohydrochlorin. Precorrin 2 + NAD+ <=> Sirohydrochlorin + NADH + H+ (R03947, EC 1.3.1.76). Catalysed by precorrin-2 dehydrogenase: NF868_06835.
Step 8: Sirohydrochlorin <=> Siroheme. Siroheme + 2 H+ <=> Fe2+ + Sirohydrochlorin (R02864, EC 4.99.1.4). Catalysed by sirohydrochlorin ferrochelatase: NF868_06830.

PreQ1 biosynthesis, GTP => 7-Aminomethyl-7-deazaguanine (module M00988, complete in this genome):
Step 1: GTP <=> Formamidopyrimidine nucleoside triphosphate. Reaction R00428 (folE, folE2), as in step 1 of module M00126.
Step 2: Formamidopyrimidine nucleoside triphosphate <=> 2,5-Diaminopyrimidine nucleoside triphosphate. Reaction R05046 (folE, folE2), as in step 2 of module M00126.
Step 3: 2,5-Diaminopyrimidine nucleoside triphosphate <=> 2,5-Diamino-6-(5'-triphosphoryl-3',4'-trihydroxy-2'-oxopentyl)-amino-4-oxopyrimidine. Reaction R05048 (folE, folE2), as in step 3 of module M00126.
Step 4: 2,5-Diamino-6-(5'-triphosphoryl-3',4'-trihydroxy-2'-oxopentyl)-amino-4-oxopyrimidine <=> 7,8-Dihydroneopterin 3'-triphosphate. Reaction R04639 (folE, folE2), as in step 4 of module M00126.
Step 5: 7,8-Dihydroneopterin 3'-triphosphate <=> 6-Carboxy-5,6,7,8-tetrahydropterin. 7,8-Dihydroneopterin 3'-triphosphate + H2O <=> 6-Carboxy-5,6,7,8-tetrahydropterin + Acetaldehyde + Triphosphate (R09959, EC 4.1.2.50). Catalysed by 6-pyruvoyltetrahydropterin/6-carboxytetrahydropterin synthase: queD (NF868_05860).
Step 6: 6-Carboxy-5,6,7,8-tetrahydropterin <=> 7-Carboxy-7-carbaguanine. 6-Carboxy-5,6,7,8-tetrahydropterin <=> 7-Carboxy-7-carbaguanine + Ammonia (R10002, EC 4.3.99.3). Catalysed by 7-carboxy-7-deazaguanine synthase: queE (NF868_05865).
Step 7: 7-Carboxy-7-carbaguanine <=> 7-Cyano-7-carbaguanine. 2 ATP + Ammonia + 7-Carboxy-7-carbaguanine <=> 2 AMP + 2 Diphosphate + 7-Cyano-7-carbaguanine (R09978, EC 6.3.4.20). Catalysed by 7-cyano-7-deazaguanine synthase: queC (NF868_05855).
Step 8: 7-Cyano-7-carbaguanine <=> 7-Aminomethyl-7-carbaguanine. 7-Aminomethyl-7-carbaguanine + 2 NADP+ <=> 7-Cyano-7-carbaguanine + 2 NADPH + 2 H+ (R07605, EC 1.7.1.13). Catalysed by 7-cyano-7-deazaguanine reductase: queF (NF868_05870).

Shikimate pathway, phosphoenolpyruvate + erythrose-4P => chorismate (module M00022, complete in this genome):
Step 1: Phosphoenolpyruvate + D-Erythrose 4-phosphate <=> 2-Dehydro-3-deoxy-D-arabino-heptonate 7-phosphate. Phosphoenolpyruvate + D-Erythrose 4-phosphate + H2O <=> 2-Dehydro-3-deoxy-D-arabino-heptonate 7-phosphate + Orthophosphate (R01826, EC 2.5.1.54). Catalysed by 3-deoxy-7-phosphoheptulonate synthase / chorismate mutase: NF868_12310.
Step 2: 2-Dehydro-3-deoxy-D-arabino-heptonate 7-phosphate <=> 3-Dehydroquinate. 2-Dehydro-3-deoxy-D-arabino-heptonate 7-phosphate <=> 3-Dehydroquinate + Orthophosphate (R03083, EC 4.2.3.4). Catalysed by 3-dehydroquinate synthase: aroB (NF868_09045).
Step 3: 3-Dehydroquinate <=> 3-Dehydroshikimate. 3-Dehydroquinate <=> 3-Dehydroshikimate + H2O (R03084, EC 4.2.1.10). Catalysed by 3-dehydroquinate dehydratase II: aroQ (NF868_09905).
Step 4: 3-Dehydroshikimate <=> Shikimate. Shikimate + NADP+ <=> 3-Dehydroshikimate + NADPH + H+ (R02413, EC 1.1.1.25). Catalysed by shikimate dehydrogenase: aroE (NF868_10505).
Step 5: Shikimate <=> Shikimate 3-phosphate. ATP + Shikimate <=> ADP + Shikimate 3-phosphate (R02412, EC 2.7.1.71). Catalysed by shikimate kinase: NF868_01615.
Step 6: Shikimate 3-phosphate <=> 5-O-(1-Carboxyvinyl)-3-phosphoshikimate. Phosphoenolpyruvate + Shikimate 3-phosphate <=> Orthophosphate + 5-O-(1-Carboxyvinyl)-3-phosphoshikimate (R03460, EC 2.5.1.19). Catalysed by 3-phosphoshikimate 1-carboxyvinyltransferase: aroA (NF868_08995).
Step 7: 5-O-(1-Carboxyvinyl)-3-phosphoshikimate <=> Chorismate. 5-O-(1-Carboxyvinyl)-3-phosphoshikimate <=> Chorismate + Orthophosphate (R01714, EC 4.2.3.5). Catalysed by chorismate synthase: aroC (NF868_09050).

Citrate cycle, first carbon oxidation, oxaloacetate => 2-oxoglutarate (module M00010, complete in this genome):
Step 1: Oxaloacetate + Acetyl-CoA <=> Citrate. Citrate + CoA <=> Acetyl-CoA + H2O + Oxaloacetate (R00351, EC 2.3.3.1, 2.3.3.5). Catalysed by citrate synthase: mmgD (NF868_08290), citZ (NF868_11965).
Step 2: Citrate <=> Isocitrate. Citrate <=> cis-Aconitate + H2O (R01325, EC 4.2.1.3). Catalysed by aconitate hydratase: acnA (NF868_07835). Then: Isocitrate <=> cis-Aconitate + H2O (R01900, EC 4.2.1.3). Catalysed by aconitate hydratase: acnA. Alternatively: Citrate <=> Isocitrate (R01324, EC 4.2.1.3). Catalysed by aconitate hydratase: acnA.
Step 3: Isocitrate <=> 2-Oxoglutarate. Isocitrate + NADP+ <=> Oxalosuccinate + NADPH + H+ (R01899, EC 1.1.1.42). Catalysed by isocitrate dehydrogenase: icd (NF868_11960). Then: Oxalosuccinate <=> 2-Oxoglutarate + CO2 (R00268, EC 1.1.1.42). Catalysed by isocitrate dehydrogenase: icd. Alternatively: Isocitrate + NADP+ <=> 2-Oxoglutarate + CO2 + NADPH + H+ (R00267, EC 1.1.1.42). Catalysed by isocitrate dehydrogenase: icd.

UDP-MurNAc biosynthesis, Fru-6P => UDP-MurNAc (module M00995, complete in this genome):
Step 1: D-Fructose 6-phosphate <=> D-Glucosamine 6-phosphate. L-Glutamine + D-Fructose 6-phosphate <=> L-Glutamate + D-Glucosamine 6-phosphate (R00768, EC 2.6.1.16). Catalysed by glutamine---fructose-6-phosphate transaminase (isomerizing): glmS (NF868_01090).
Step 2: D-Glucosamine 6-phosphate <=> alpha-D-Glucosamine 1-phosphate. alpha-D-Glucosamine 1-phosphate <=> D-Glucosamine 6-phosphate (R02060, EC 5.4.2.10). Catalysed by phosphoglucosamine mutase: glmM (NF868_01085).
Step 3: alpha-D-Glucosamine 1-phosphate <=> N-Acetyl-alpha-D-glucosamine 1-phosphate. Acetyl-CoA + alpha-D-Glucosamine 1-phosphate <=> CoA + N-Acetyl-alpha-D-glucosamine 1-phosphate (R05332, EC 2.3.1.157). Catalysed by bifunctional UDP-N-acetylglucosamine pyrophosphorylase / glucosamine-1-phosphate N-acetyltransferase: glmU (NF868_00325).
Step 4: N-Acetyl-alpha-D-glucosamine 1-phosphate <=> UDP-N-acetyl-alpha-D-glucosamine. UTP + N-Acetyl-alpha-D-glucosamine 1-phosphate <=> Diphosphate + UDP-N-acetyl-alpha-D-glucosamine (R00416, EC 2.7.7.23). Catalysed by bifunctional UDP-N-acetylglucosamine pyrophosphorylase / glucosamine-1-phosphate N-acetyltransferase: glmU.
Step 5: UDP-N-acetyl-alpha-D-glucosamine <=> UDP-N-acetyl-3-(1-carboxyvinyl)-D-glucosamine. Phosphoenolpyruvate + UDP-N-acetyl-alpha-D-glucosamine <=> UDP-N-acetyl-3-(1-carboxyvinyl)-D-glucosamine + Orthophosphate (R00660, EC 2.5.1.7). Catalysed by UDP-N-acetylglucosamine 1-carboxyvinyltransferase: murA (NF868_15440), NF868_15600.
Step 6: UDP-N-acetyl-3-(1-carboxyvinyl)-D-glucosamine <=> UDP-N-acetylmuramate. UDP-N-acetylmuramate + NAD+ <=> UDP-N-acetyl-3-(1-carboxyvinyl)-D-glucosamine + NADH + H+ (R03191, EC 1.3.1.98). Catalysed by UDP-N-acetylmuramate dehydrogenase: murB (NF868_06600). Alternatively: UDP-N-acetylmuramate + NADP+ <=> UDP-N-acetyl-3-(1-carboxyvinyl)-D-glucosamine + NADPH + H+ (R03192, EC 1.3.1.98). Catalysed by UDP-N-acetylmuramate dehydrogenase: murB.

Methylcitrate cycle (module M00982, complete in this genome):
Step 1: Oxaloacetate + Propanoyl-CoA <=> 2-Methylcitrate. 2-Methylcitrate + CoA <=> Propanoyl-CoA + Oxaloacetate + H2O (R00931, EC 2.3.3.5). Catalysed by 2-methylcitrate synthase: citZ.
Step 2: 2-Methylcitrate <=> 2-Methyl-trans-aconitate. Reaction R11263.
Step 3: 2-Methyl-trans-aconitate <=> (Z)-But-2-ene-1,2,3-tricarboxylate. Reaction R11264.
* Alternative to steps 2-3: 2-Methylcitrate <=> (Z)-But-2-ene-1,2,3-tricarboxylate. 2-Methylcitrate <=> (Z)-But-2-ene-1,2,3-tricarboxylate + H2O (R04424, EC 4.2.1.79). Catalysed by 2-methylcitrate dehydratase: NF868_08285.
Step 4: (Z)-But-2-ene-1,2,3-tricarboxylate <=> (2S,3R)-3-Hydroxybutane-1,2,3-tricarboxylate. (2S,3R)-3-Hydroxybutane-1,2,3-tricarboxylate <=> (Z)-But-2-ene-1,2,3-tricarboxylate + H2O (R04425, EC 4.2.1.99). Catalysed by aconitate hydratase A / 2-methylisocitrate dehydratase: acnA.
Step 5: (2S,3R)-3-Hydroxybutane-1,2,3-tricarboxylate <=> Succinate. (2S,3R)-3-Hydroxybutane-1,2,3-tricarboxylate <=> Pyruvate + Succinate (R00409, EC 4.1.3.30). Catalysed by methylisocitrate lyase: prpB (NF868_08280).
Step 6: Succinate <=> Fumarate. Quinone + Succinate <=> Hydroquinone + Fumarate (R02164, EC 1.3.5.1). Catalysed by succinate dehydrogenase flavoprotein subunit: sdhA (NF868_11700); succinate dehydrogenase iron-sulfur subunit: sdhB (NF868_11695).
Step 7: Fumarate <=> (S)-Malate. (S)-Malate <=> Fumarate + H2O (R01082, EC 4.2.1.2). Catalysed by fumarate hydratase, class II: fumC (NF868_13940).
Step 8: (S)-Malate <=> Oxaloacetate. (S)-Malate + NAD+ <=> Oxaloacetate + NADH + H+ (R00342, EC 1.1.1.37). Catalysed by malate dehydrogenase: mdh (NF868_11955).

Ornithine biosynthesis, glutamate => ornithine (module M00028, complete in this genome):
Step 1: L-Glutamate <=> N-Acetyl-L-glutamate. Acetyl-CoA + L-Glutamate <=> CoA + N-Acetyl-L-glutamate (R00259, EC 2.3.1.1). Catalysed by glutamate N-acetyltransferase / amino-acid N-acetyltransferase: argJ (NF868_04970).
Step 2: N-Acetyl-L-glutamate <=> N-Acetyl-L-glutamate 5-phosphate. ATP + N-Acetyl-L-glutamate <=> ADP + N-Acetyl-L-glutamate 5-phosphate (R02649, EC 2.7.2.8). Catalysed by acetylglutamate kinase: argB (NF868_04975).
Step 3: N-Acetyl-L-glutamate 5-phosphate <=> N-Acetyl-L-glutamate 5-semialdehyde. N-Acetyl-L-glutamate 5-semialdehyde + Orthophosphate + NADP+ <=> N-Acetyl-L-glutamate 5-phosphate + NADPH + H+ (R03443, EC 1.2.1.38). Catalysed by N-acetyl-gamma-glutamyl-phosphate reductase: argC (NF868_04965).
Step 4: N-Acetyl-L-glutamate 5-semialdehyde <=> N-Acetylornithine. N-Acetylornithine + 2-Oxoglutarate <=> N-Acetyl-L-glutamate 5-semialdehyde + L-Glutamate (R02283, EC 2.6.1.11). Catalysed by acetylornithine/N-succinyldiaminopimelate aminotransferase: NF868_04980.
Step 5: N-Acetylornithine <=> L-Ornithine. N-Acetylornithine + H2O <=> Acetate + L-Ornithine (R00669, EC 3.5.1.16). Catalysed by acetylornithine deacetylase: NF868_02865. Alternatively: N-Acetylornithine + L-Glutamate <=> L-Ornithine + N-Acetyl-L-glutamate (R02282, EC 2.3.1.35). Catalysed by glutamate N-acetyltransferase / amino-acid N-acetyltransferase: argJ.

Guanine ribonucleotide biosynthesis, IMP => GDP,GTP (module M00050, complete in this genome):
Step 1: IMP <=> Xanthosine 5'-phosphate. IMP + NAD+ + H2O <=> Xanthosine 5'-phosphate + NADH + H+ (R01130, EC 1.1.1.205). Catalysed by IMP dehydrogenase: guaB (NF868_00070).
Step 2: Xanthosine 5'-phosphate <=> GMP. ATP + Xanthosine 5'-phosphate + Ammonia <=> AMP + Diphosphate + GMP (R01230, EC 6.3.5.2). Catalysed by GMP synthase (glutamine-hydrolysing): guaA (NF868_02720). Alternatively: ATP + Xanthosine 5'-phosphate + L-Glutamine + H2O <=> AMP + Diphosphate + GMP + L-Glutamate (R01231, EC 6.3.5.2). Catalysed by GMP synthase (glutamine-hydrolysing): guaA.
Step 3: GMP <=> GDP. ATP + GMP <=> ADP + GDP (R00332, EC 2.7.4.8). Catalysed by guanylate kinase: gmk (NF868_06860).
Step 4: GDP <=> GTP. ATP + GDP <=> ADP + GTP (R00330, EC 2.7.4.6). Catalysed by nucleoside-diphosphate kinase: ndk.

Pyrimidine ribonucleotide biosynthesis, UMP => UDP/UTP,CDP/CTP (module M00052, complete in this genome):
Step 1: UMP <=> UDP. ATP + UMP <=> ADP + UDP (R00158, EC 2.7.4.22). Catalysed by uridylate kinase: pyrH (NF868_07275).
Step 2: UDP <=> UTP. ATP + UDP <=> ADP + UTP (R00156, EC 2.7.4.6). Catalysed by nucleoside-diphosphate kinase: ndk.
Step 3: UTP <=> CTP. ATP + UTP + Ammonia <=> ADP + Orthophosphate + CTP (R00571, EC 6.3.4.2). Catalysed by CTP synthase: NF868_15625. Alternatively: ATP + UTP + L-Glutamine + H2O <=> ADP + Orthophosphate + CTP + L-Glutamate (R00573, EC 6.3.4.2). Catalysed by CTP synthase: NF868_15625.
Step 4: CTP <=> CDP. ATP + CDP <=> ADP + CTP (R00570, EC 2.7.4.6). Catalysed by nucleoside-diphosphate kinase: ndk.

Citrate cycle, second carbon oxidation, 2-oxoglutarate => oxaloacetate (module M00011, complete in this genome):
Step 1: 2-Oxoglutarate + Enzyme N6-(lipoyl)lysine => [Dihydrolipoyllysine-residue succinyltransferase] S-succinyldihydrolipoyllysine. 2-Oxoglutarate + Thiamin diphosphate <=> 3-Carboxy-1-hydroxypropyl-ThPP + CO2 (R00621, EC 1.2.4.2). Catalysed by 2-oxoglutarate dehydrogenase E1 component: sucA (NF868_08365). Then: 3-Carboxy-1-hydroxypropyl-ThPP + Enzyme N6-(lipoyl)lysine <=> [Dihydrolipoyllysine-residue succinyltransferase] S-succinyldihydrolipoyllysine + Thiamin diphosphate (R03316, EC 1.2.4.2). Catalysed by 2-oxoglutarate dehydrogenase E1 component: sucA. Alternatively: 2-Oxoglutarate + Enzyme N6-(lipoyl)lysine <=> [Dihydrolipoyllysine-residue succinyltransferase] S-succinyldihydrolipoyllysine + CO2 (R01700, EC 1.2.4.2). Catalysed by 2-oxoglutarate dehydrogenase E1 component: sucA.
Step 2: [Dihydrolipoyllysine-residue succinyltransferase] S-succinyldihydrolipoyllysine => Succinyl-CoA + Enzyme N6-(dihydrolipoyl)lysine. Succinyl-CoA + Enzyme N6-(dihydrolipoyl)lysine <=> CoA + [Dihydrolipoyllysine-residue succinyltransferase] S-succinyldihydrolipoyllysine (R02570, EC 2.3.1.61). Catalysed by 2-oxoglutarate dehydrogenase E2 component (dihydrolipoamide succinyltransferase): odhB (NF868_08360).
Step 3: Enzyme N6-(dihydrolipoyl)lysine <=> Enzyme N6-(lipoyl)lysine. Enzyme N6-(dihydrolipoyl)lysine + NAD+ <=> Enzyme N6-(lipoyl)lysine + NADH + H+ (R07618, EC 1.8.1.4). Catalysed by dihydrolipoyl dehydrogenase: lpdA (NF868_02305), lpdA (NF868_05465), lpdA (NF868_06305), lpdA (NF868_09740).
Step 4: Succinyl-CoA <=> Succinate. ATP + Succinate + CoA <=> ADP + Orthophosphate + Succinyl-CoA (R00405, EC 6.2.1.5). Catalysed by succinyl-CoA synthetase alpha subunit: sucD (NF868_07065); succinyl-CoA synthetase beta subunit: sucC (NF868_07060).
Step 5: Succinate <=> Fumarate. Reaction R02164 (sdhA, sdhB), as in step 6 of module M00982.
Step 6: Fumarate <=> (S)-Malate. Reaction R01082 (fumC), as in step 7 of module M00982.
Step 7: (S)-Malate <=> Oxaloacetate. Reaction R00342 (mdh), as in step 8 of module M00982.

NAD biosynthesis, aspartate => quinolinate => NAD (module M00115, complete in this genome):
Step 1: L-Aspartate <=> Iminoaspartate. L-Aspartate + Oxygen <=> Iminoaspartate + Hydrogen peroxide (R00481, EC 1.4.3.16). Catalysed by L-aspartate oxidase: nadB (NF868_10950).
Step 2: Iminoaspartate <=> Quinolinate. Quinolinate + 2 H2O + Orthophosphate <=> Iminoaspartate + Glycerone phosphate (R04292, EC 2.5.1.72). Catalysed by quinolinate synthase: nadA (NF868_10940).
Step 3: Quinolinate <=> Nicotinate D-ribonucleotide. Nicotinate D-ribonucleotide + Diphosphate + CO2 <=> Quinolinate + 5-Phospho-alpha-D-ribose 1-diphosphate (R03348, EC 2.4.2.19). Catalysed by nicotinate-nucleotide pyrophosphorylase (carboxylating): nadC (NF868_10945).
Step 4: Nicotinate D-ribonucleotide <=> Deamino-NAD+. ATP + Nicotinate D-ribonucleotide <=> Diphosphate + Deamino-NAD+ (R03005, EC 2.7.7.18). Catalysed by nicotinate-nucleotide adenylyltransferase: NF868_10495.
Step 5: Deamino-NAD+ <=> NAD+. ATP + Deamino-NAD+ + Ammonia <=> AMP + Diphosphate + NAD+ (R00189, EC 6.3.1.5). Catalysed by NAD+ synthase: nadE (NF868_01610).

Pantothenate biosynthesis, valine/L-aspartate => pantothenate (module M00119, complete in this genome):
Step 1: L-Valine <=> 3-Methyl-2-oxobutanoic acid. Reaction R01214 (ilvE, NF868_16130), as in step 5 of module M00019.
Step 2: 3-Methyl-2-oxobutanoic acid <=> 2-Dehydropantoate. 5,10-Methylenetetrahydrofolate + 3-Methyl-2-oxobutanoic acid + H2O <=> Tetrahydrofolate + 2-Dehydropantoate (R01226, EC 2.1.2.11). Catalysed by 3-methyl-2-oxobutanoate hydroxymethyltransferase: panB (NF868_08910).
Step 3: 2-Dehydropantoate <=> (R)-Pantoate. (R)-Pantoate + NADP+ <=> 2-Dehydropantoate + NADPH + H+ (R02472, EC 1.1.1.169). Catalysed by 2-dehydropantoate 2-reductase: NF868_06540.
Step 4: New starting compound: L-Aspartate <=> beta-Alanine. L-Aspartate <=> beta-Alanine + CO2 (R00489, EC 4.1.1.11). Catalysed by aspartate 1-decarboxylase: panD (NF868_08900).
Step 5: (R)-Pantoate + beta-Alanine <=> Pantothenate. ATP + (R)-Pantoate + beta-Alanine <=> AMP + Diphosphate + Pantothenate (R02473, EC 6.3.2.1). Catalysed by pantoate--beta-alanine ligase: panC (NF868_08905).

Coenzyme A biosynthesis, pantothenate => CoA (module M00120, complete in this genome):
Step 1: Pantothenate <=> D-4'-Phosphopantothenate. ATP + Pantothenate <=> ADP + D-4'-Phosphopantothenate (R03018, EC 2.7.1.33). Catalysed by type I pantothenate kinase: coaA (NF868_09545); type III pantothenate kinase: NF868_00435.
Step 2: D-4'-Phosphopantothenate <=> (R)-4'-Phosphopantothenoyl-L-cysteine. CTP + D-4'-Phosphopantothenate + L-Cysteine <=> CMP + Diphosphate + (R)-4'-Phosphopantothenoyl-L-cysteine (R04231, EC 6.3.2.5). Catalysed by phosphopantothenoylcysteine decarboxylase / phosphopantothenate---cysteine ligase: coaBC (NF868_06870).
Step 3: (R)-4'-Phosphopantothenoyl-L-cysteine <=> Pantetheine 4'-phosphate. (R)-4'-Phosphopantothenoyl-L-cysteine <=> Pantetheine 4'-phosphate + CO2 (R03269, EC 4.1.1.36). Catalysed by phosphopantothenoylcysteine decarboxylase / phosphopantothenate---cysteine ligase: coaBC.
